Path2Models BMID000000141295: Aflatoxin biosynthesis
Organism: Clostridium phytofermentans (strain ATCC 700394 / DSM 18823 / ISDg)
1 reaction and 4 genes.
The model assigns no subsystems; reactions are grouped by the KEGG pathway of their KEGG reaction, so a group may be only a fragment of its pathway. Arrows are two-way because the pipeline did not curate directions.

1. Acetyl-CoA:carbon-dioxide ligase (ADP-forming) (MNXR358_i), EC 6.4.1.2
   H(+) + malonyl-CoA(5-) + ADP + phosphate ⇌ acetyl-CoA(4-) + ATP + bicarbonate  (intracellular)
   Genes: Cphy_0519 or Cphy_0521 or Cphy_0522 or Cphy_0523

Genes: Cphy_0519, Cphy_0521, Cphy_0522, Cphy_0523